A KEGG organism pathway
Organism: Danio rerio (zebrafish) (Eukaryotes > Animals > Fishes > Cypriniformes) (part 8 of 13)
Projected from a reference pathway through KEGG orthologs, so not all of it need apply to this organism.

Further reactions:
(9Z,12Z,15Z)-Octadecatrienoic acid <=> Phosphatidylcholine. Phosphatidylcholine + H2O <=> 1-Acyl-sn-glycero-3-phosphocholine + (9Z,12Z,15Z)-Octadecatrienoic acid (R07859, EC 3.1.1.4). Catalysed by secretory phospholipase A2: proca1 (100149324), pla2g12a (402802), pla2g12b (406739), pla2g10 (436622), pla2g1b (571738), pla2g3 (641423); phospholipase B1, membrane-associated: si:dkey-177p2.18 (101886068), plb1 (560649); cytosolic phospholipase A2: pla2g4cl1 (100148581), si:ch73-55i23.1 (100148818), pla2g4aa (30554), zgc:101699 (492789), pla2g4ab (559087), pla2g4f.2 (565386), pla2g4f.1 (798864); calcium-independent phospholipase A2: pla2g6 (406370); HRAS-like suppressor 3: rarres3l (436896), rarres3 (767688).
Phosphatidylcholine <=> Phosphatidate. Phosphatidylcholine + H2O <=> Phosphatidate + Choline (R01310, EC 3.1.4.4). Catalysed by phospholipase D1/2: pld1a (556641), pld2 (565743), pld1b (572492), si:ch211-168k14.2 (799278); phospholipase D3/4: pld3 (571938).
Phosphatidylcholine <=> Phosphatidylserine. Phosphatidylcholine + L-Serine <=> Phosphatidylserine + Choline (R07377). Catalysed by phosphatidylserine synthase 1: ptdss1a (393931), ptdss1b (559442).
(9Z,12Z,15Z)-Octadecatrienoic acid <=> Phosphatidylcholine. Phosphatidylcholine + H2O <=> 2-Acyl-sn-glycero-3-phosphocholine + (9Z,12Z,15Z)-Octadecatrienoic acid (R07860, EC 3.1.1.32). Catalysed by HRAS-like suppressor 3: rarres3l, rarres3.
Phenylpyruvate <=> 2-Hydroxyphenylacetate. Phenylpyruvate + Oxygen <=> 2-Hydroxyphenylacetate + CO2 (R01372, EC 1.13.11.27). Catalysed by 4-hydroxyphenylpyruvate dioxygenase: hpda, hpdb.
Phenylpyruvate <=> 2-Hydroxy-3-phenylpropenoate (R01378, EC 5.3.2.1). Catalysed by phenylpyruvate tautomerase: mif (751093).
L-Phenylalanine <=> Phenylpyruvate. L-Phenylalanine + H2O + Oxygen <=> Phenylpyruvate + Ammonia + Hydrogen peroxide (R00689, EC 1.4.3.2). Catalysed by L-amino-acid oxidase: il4i1.
Phenylacetic acid <=> Phenylacetaldehyde. Phenylacetaldehyde + NAD+ + H2O <=> Phenylacetic acid + NADH + H+ (R02536, EC 1.2.1.5). Catalysed by aldehyde dehydrogenase (NAD(P)+): aldh3b1, aldh3b4.
Phenylacetic acid <=> Phenylacetaldehyde. Phenylacetaldehyde + NADP+ + H2O <=> Phenylacetic acid + NADPH + H+ (R02537, EC 1.2.1.5). Catalysed by aldehyde dehydrogenase (NAD(P)+): aldh3b1, aldh3b4.
3-Fumarylpyruvate <=> Fumarate + Pyruvate. 3-Fumarylpyruvate + H2O <=> Fumarate + Pyruvate (R01085, EC 3.7.1.5). Catalysed by acylpyruvate hydrolase: fahd1 (553762).
Gentisate aldehyde <=> 2,5-Dihydroxybenzoate. 2,5-Dihydroxybenzoate + Hydrogen peroxide <=> Gentisate aldehyde + Oxygen + H2O (R02657, EC 1.2.3.1). Catalysed by aldehyde oxidase: aox6, aox5.
L-Phenylalanine <=> Phenethylamine. L-Phenylalanine <=> Phenethylamine + CO2 (R00699, EC 4.1.1.28). Catalysed by aromatic-L-amino-acid/L-tryptophan decarboxylase: ddc.
L-Phenylalanine <=> L-Tyrosine. Tetrahydrobiopterin + L-Phenylalanine + Oxygen <=> Dihydrobiopterin + L-Tyrosine + H2O (R01795, EC 1.14.16.1). Catalysed by phenylalanine-4-hydroxylase: pah (378962).
L-Tyrosine + 3,4-Dihydroxy-L-phenylalanine <=> Dopaquinone. 3,4-Dihydroxy-L-phenylalanine + L-Tyrosine + Oxygen <=> Dopaquinone + 3,4-Dihydroxy-L-phenylalanine + H2O (R02078, EC 1.14.18.1). Catalysed by tyrosinase: tyr.
3-(4-Hydroxyphenyl)pyruvate <=> 2-Hydroxy-3-(4-hydroxyphenyl)propenoate (R03342, EC 5.3.2.1). Catalysed by phenylpyruvate tautomerase: mif.
4-Hydroxyphenylacetaldehyde <=> 4-Hydroxyphenylacetate. 4-Hydroxyphenylacetaldehyde + NAD+ + H2O <=> 4-Hydroxyphenylacetate + NADH + H+ (R02695, EC 1.2.1.5). Catalysed by aldehyde dehydrogenase (NAD(P)+): aldh3b1, aldh3b4.
4-Hydroxyphenylacetaldehyde <=> 4-Hydroxyphenylacetate. 4-Hydroxyphenylacetaldehyde + NADP+ + H2O <=> 4-Hydroxyphenylacetate + NADPH + H+ (R02697, EC 1.2.1.5). Catalysed by aldehyde dehydrogenase (NAD(P)+): aldh3b1, aldh3b4.
Mandelonitrile <=> Prunasin. Prunasin + H2O <=> Mandelonitrile + D-Glucose (R02558, EC 3.2.1.21). Catalysed by beta-glucosidase: gba3 (553722).
Prunasin <=> Amygdalin. Prunasin + D-Glucose <=> Amygdalin + H2O (R02985, EC 3.2.1.21). Catalysed by beta-glucosidase: gba3.
Quercetin <=> Isoquercitrin. Isoquercitrin + H2O <=> Quercetin + beta-D-Glucose (R13065, EC 3.2.1.21). Catalysed by beta-glucosidase: gba3.
4-Coumaryl alcohol <=> p-Hydroxyphenyl lignin (R04007, EC 1.11.1.7). Catalysed by peroxiredoxin 6: prdx6 (393778).
Coniferyl alcohol <=> Guaiacyl lignin (R02596, EC 1.11.1.7). Catalysed by peroxiredoxin 6: prdx6.
Sinapyl alcohol <=> Syringyl lignin (R03919, EC 1.11.1.7). Catalysed by peroxiredoxin 6: prdx6.
cis-Aconitate <=> Itaconate. cis-Aconitate <=> Itaconate + CO2 (R02243, EC 4.1.1.6). Catalysed by aconitate decarboxylase: irg1l (562007), acod1 (795305).
Citrate <=> beta-Citryl-L-glutamate. ATP + Citrate + L-Glutamate <=> ADP + Orthophosphate + beta-Citryl-L-glutamate (R10677, EC 6.3.1.17). Catalysed by beta-citrylglutamate/N-acetylaspartylglutamate synthase: rimkla (447815).
3-Phospho-D-glyceroyl phosphate <=> 2,3-Bisphospho-D-glycerate (R01662, EC 5.4.2.4). Catalysed by bisphosphoglycerate/phosphoglycerate mutase: bpgm.
2,3-Bisphospho-D-glycerate <=> 3-Phospho-D-glycerate. 2,3-Bisphospho-D-glycerate + Protein histidine <=> 3-Phospho-D-glycerate + Protein N(tau)-phospho-L-histidine (R01516, EC 5.4.2.11). Catalysed by bisphosphoglycerate/phosphoglycerate mutase: bpgm.
2,3-Bisphospho-D-glycerate <=> 2-Phospho-D-glycerate. 2,3-Bisphospho-D-glycerate + H2O <=> 2-Phospho-D-glycerate + Orthophosphate (R09532, EC 3.1.3.80). Catalysed by multiple inositol-polyphosphate phosphatase / 2,3-bisphosphoglycerate 3-phosphatase: minpp1b (394075), minpp1a (561891).
D-Ribulose 5-phosphate <=> D-Ribulose. ATP + D-Ribulose <=> ADP + D-Ribulose 5-phosphate (R01526, EC 2.7.1.47). Catalysed by D-ribulokinase: fggy (406567).
GTP <=> GMP. GTP + H2O <=> GMP + Diphosphate (R00426, EC 3.6.1.9). Catalysed by ectonucleotide pyrophosphatase/phosphodiesterase family member 1/3: LOC100536156, enpp1.
GMP <=> GDP. GDP + H2O <=> GMP + Orthophosphate (R00328, EC 3.6.1.5, 3.6.1.6). Catalysed by apyrase: entpd3, entpd8, entpd1; ectonucleoside triphosphate diphosphohydrolase 5/6: entpd6 (550560), entpd5a (556849); soluble calcium-activated nucleotidase 1: cant1a (406558), cant1b (445201); ectonucleoside triphosphate diphosphohydrolase 4: entpd4 (436692).
GDP <=> GTP. GTP + H2O <=> GDP + Orthophosphate (R00335, EC 3.6.1.5). Catalysed by apyrase: entpd3, entpd8, entpd1.
Guanosine 3'-diphosphate 5'-triphosphate <=> Guanosine 3',5'-bis(diphosphate). Guanosine 3'-diphosphate 5'-triphosphate + H2O <=> Guanosine 3',5'-bis(diphosphate) + Orthophosphate (R03409, EC 3.6.1.11). Catalysed by exopolyphosphatase: prune1 (563343).
Guanosine 3',5'-bis(diphosphate) <=> GDP. Guanosine 3',5'-bis(diphosphate) + H2O <=> GDP + Diphosphate (R00336, EC 3.1.7.2). Catalysed by guanosine-3',5'-bis(diphosphate) 3'-pyrophosphohydrolase: hddc3 (550533).
GDP <=> GTP. GTP + Pyruvate <=> GDP + Phosphoenolpyruvate (R00430, EC 2.7.1.40). Catalysed by pyruvate kinase: pklr, pkma, pkmb.
GTP <=> 3',5'-Cyclic GMP. GTP <=> 3',5'-Cyclic GMP + Diphosphate (R00434, EC 4.6.1.1, 4.6.1.2). Catalysed by adenylate cyclase 1: adcy1a (557026), adcy1b (569499); adenylate cyclase 2: adcy2b (557902), adcy2a (563724); adenylate cyclase 3: adcy3b (564719), adcy3a (571825); adenylate cyclase 5: adcy5 (562619); adenylate cyclase 6: adcy6b (560807), adcy6a (570652); adenylate cyclase 7: adcy7 (568726); adenylate cyclase 8: adcy8 (100148976), si:ch211-132f19.7 (560410), si:dkey-206f10.1 (560719); adenylate cyclase 9: adcy9a (100333702), adcy9b (101884360); guanylate cyclase soluble subunit alpha: gucy1a2 (100330875), gucy1a1 (550420); guanylate cyclase soluble subunit beta: gucy1b1 (100150304), gucy1b2 (557191); heat-stable enterotoxin receptor: gucy2cb (568219), gucy2ca (572052); guanylate cyclase 2D/E: gucy2d (140426); guanylate cyclase 2F: gucy2f (140424), gc2 (140425); atrial natriuretic peptide receptor 1: npr1b (555911), npr1a (560653); atrial natriuretic peptide receptor 2: npr2 (100331745), 100333871; guanylate cyclase 2G: gucy2g (100333350).
3',5'-Cyclic GMP <=> GMP. 3',5'-Cyclic GMP + H2O <=> GMP (R01234, EC 3.1.4.17, 3.1.4.35). Catalysed by rod cGMP-specific 3',5'-cyclic phosphodiesterase subunit alpha: pde6a (368410); cGMP-inhibited 3',5'-cyclic phosphodiesterase B: pde3b (563432); dual 3',5'-cyclic-AMP and -GMP phosphodiesterase 11: pde11a (561338), pde11al (569112); calcium/calmodulin-dependent 3',5'-cyclic nucleotide phosphodiesterase: pde1cb (100536162), pde1ca (101883995), pde1a (564465); rod cGMP-specific 3',5'-cyclic phosphodiesterase subunit beta: pde6b (559332); cone cGMP-specific 3',5'-cyclic phosphodiesterase subunit alpha': pde6c (393845); retinal rod rhodopsin-sensitive cGMP 3',5'-cyclic phosphodiesterase subunit delta: pde6d (436981); retinal rod rhodopsin-sensitive cGMP 3',5'-cyclic phosphodiesterase subunit gamma: pde6ga (553708), pde6gb (554700); retinal cone rhodopsin-sensitive cGMP 3',5'-cyclic phosphodiesterase subunit gamma: pde6hb (393810); high affinity cGMP-specific 3',5'-cyclic phosphodiesterase 9: si:dkey-219c10.4 (562357), pde9ac (564389), pde9ab (571737), pde9aa (799942); cGMP-specific 3',5'-cyclic phosphodiesterase: pde5aa (100334568), pde5ab (553270); cGMP-dependent 3',5'-cyclic phosphodiesterase: pde2a (100332468); cAMP and cAMP-inhibited cGMP 3',5'-cyclic phosphodiesterase 10: pde10a (394077); cGMP-inhibited 3',5'-cyclic phosphodiesterase A: pde3a (567051).
Guanine <=> GMP. GMP + Diphosphate <=> Guanine + 5-Phospho-alpha-D-ribose 1-diphosphate (R01229, EC 2.4.2.8). Catalysed by hypoxanthine phosphoribosyltransferase: hprt1 (406259), hprt1l (415146).
Xanthine <=> Xanthosine 5'-phosphate. Xanthosine 5'-phosphate + Diphosphate <=> Xanthine + 5-Phospho-alpha-D-ribose 1-diphosphate (R02142, EC 2.4.2.8). Catalysed by hypoxanthine phosphoribosyltransferase: hprt1, hprt1l.
Xanthosine 5'-phosphate <=> Xanthosine. Xanthosine 5'-phosphate + H2O <=> Xanthosine + Orthophosphate (R02719, EC 3.1.3.5). Catalysed by 5'-nucleotidase: nt5m, nt5c2a, nt5c2l1, nt5c2b, LOC560627, nt5c1bb, nt5c1aa, nt5c1ba, nt5c1ab; 5'-nucleotidase: nt5e.
Xanthosine <=> Xanthine. Xanthosine + Orthophosphate <=> Xanthine + alpha-D-Ribose 1-phosphate (R02297, EC 2.4.2.1). Catalysed by purine-nucleoside phosphorylase: pnp4b, pnp6, pnp5b, pnp5a.
1,7-Dimethylxanthine <=> 5-Acetylamino-6-formylamino-3-methyluracil (R07940, EC 2.3.1.5). Catalysed by arylamine N-acetyltransferase: zgc:101040 (445194), zgc:103601 (449801), si:dkey-78a14.4 (794381), si:dkey-78a14.5 (795256).
1,7-Dimethylxanthine <=> 1,7-Dimethyluric acid. 1,7-Dimethylxanthine + Oxygen + H2O <=> 1,7-Dimethyluric acid + Hydrogen peroxide (R07977, EC 1.17.3.2). Catalysed by xanthine dehydrogenase/oxidase: xdh.
dGTP <=> dGMP. dGTP + H2O <=> dGMP + Diphosphate (R01855, EC 3.6.1.-). Catalysed by XTP/dITP diphosphohydrolase: itpa (557834).
Deoxyguanosine <=> dGMP. ATP + Deoxyguanosine <=> ADP + dGMP (R01967, EC 2.7.1.113). Catalysed by deoxycitidine/deoxyadenosine/deoxyguanosine kinase: dck (474325), zgc:110540 (541538); deoxyguanosine kinase: dguok (100005067).
Deoxyguanosine <=> dGMP. dGMP + H2O <=> Deoxyguanosine + Orthophosphate (R01968, EC 3.1.3.5, 3.1.3.89). Catalysed by 5'-nucleotidase: nt5m, nt5c2a, nt5c2l1, nt5c2b, LOC560627, nt5c1bb, nt5c1aa, nt5c1ba, nt5c1ab; 5'-deoxynucleotidase: hddc2 (554129); 5'-nucleotidase: nt5e.
Deoxyguanosine <=> Guanine. Deoxyguanosine + Orthophosphate <=> Guanine + 2-Deoxy-D-ribose 1-phosphate (R01969, EC 2.4.2.1). Catalysed by purine-nucleoside phosphorylase: pnp4b, pnp6, pnp5b, pnp5a.
Dihydrofolate <=> Folate. Dihydrofolate + NAD+ <=> Folate + NADH + H+ (R02235, EC 1.5.1.3). Catalysed by dihydrofolate reductase: zgc:153031, dhfr.
Folate <=> Tetrahydrofolate. Tetrahydrofolate + 2 NAD+ <=> Folate + 2 NADH + 2 H+ (R00937, EC 1.5.1.3). Catalysed by dihydrofolate reductase: zgc:153031, dhfr.
Tetrahydrofolate <=> 10-Formyltetrahydrofolate. 10-Formyltetrahydrofolate + NADP+ + H2O <=> Tetrahydrofolate + CO2 + NADPH + H+ (R00941, EC 1.5.1.6). Catalysed by formyltetrahydrofolate dehydrogenase: aldh1l2 (100333269), aldh1l1 (100526683).
5,10-Methylenetetrahydrofolate <=> 5-Methyltetrahydrofolate. 5-Methyltetrahydrofolate + NADP+ <=> 5,10-Methylenetetrahydrofolate + NADPH + H+ (R01224, EC 1.5.1.53). Catalysed by methylenetetrahydrofolate reductase (NADPH): mthfr (567547).
Tetrahydrofolate <=> Folinic acid. Folinic acid + L-Glutamate <=> Tetrahydrofolate + N-Formyl-L-glutamate (R03189, EC 2.1.2.5). Catalysed by glutamate formiminotransferase / formiminotetrahydrofolate cyclodeaminase: ftcd.
Folinic acid <=> 5,10-Methenyltetrahydrofolate. ATP + Folinic acid + H+ <=> ADP + Orthophosphate + 5,10-Methenyltetrahydrofolate (R02301, EC 6.3.3.2). Catalysed by 5-formyltetrahydrofolate cyclo-ligase: mthfs (100332843).
5,10-Methenyltetrahydrofolate <=> 5-Formiminotetrahydrofolate. 5-Formiminotetrahydrofolate + H+ <=> 5,10-Methenyltetrahydrofolate + Ammonia (R02302, EC 4.3.1.4). Catalysed by glutamate formiminotransferase / formiminotetrahydrofolate cyclodeaminase: ftcd.
Tetrahydrofolate <=> 10-Formyltetrahydrofolate. L-Methionyl-tRNA + 10-Formyltetrahydrofolate <=> Tetrahydrofolate + N-Formylmethionyl-tRNA (R03940, EC 2.1.2.9). Catalysed by methionyl-tRNA formyltransferase: mtfmt (556680).
Tetrahydrofolate <=> 5,10-Methenyltetrahydrofolate. 5'-Phosphoribosylglycinamide + 5,10-Methenyltetrahydrofolate + H2O <=> 5'-Phosphoribosyl-N-formylglycinamide + Tetrahydrofolate (R04326, EC 2.1.2.2). Catalysed by phosphoribosylamine--glycine ligase / phosphoribosylglycinamide formyltransferase / phosphoribosylformylglycinamidine cyclo-ligase: gart.
Folate <=> Tetrahydrofolate. Tetrahydrofolate + 2 NADP+ <=> Folate + 2 NADPH + 2 H+ (R00940, EC 1.5.1.3). Catalysed by dihydrofolate reductase: zgc:153031, dhfr.
Dihydrofolate <=> Folate. Dihydrofolate + NADP+ <=> Folate + NADPH + H+ (R02236, EC 1.5.1.3). Catalysed by dihydrofolate reductase: zgc:153031, dhfr.
L-Methionine <=> 4-Methylthio-2-oxobutanoic acid. L-Methionine + H2O + Oxygen <=> 4-Methylthio-2-oxobutanoic acid + Ammonia + Hydrogen peroxide (R00648, EC 1.4.3.2). Catalysed by L-amino-acid oxidase: il4i1.
Methanethiol <=> Hydrogen sulfide. Methanethiol + Oxygen + H2O <=> Hydrogen sulfide + Formaldehyde + Hydrogen peroxide (R01851, EC 1.8.3.4). Catalysed by methanethiol oxidase: selenbp1 (393542).
Thiosulfate <=> Sulfite. Thiosulfate + Cyanide ion <=> Sulfite + Thiocyanate (R01931, EC 2.8.1.1). Catalysed by thiosulfate/3-mercaptopyruvate sulfurtransferase: mpst.
ADP <=> AMP. ADP + H2O <=> AMP + Orthophosphate (R00122, EC 3.6.1.5). Catalysed by apyrase: entpd3, entpd8, entpd1.
AMP <=> Adenosine. ATP + Adenosine <=> ADP + AMP (R00185, EC 2.7.1.20). Catalysed by adenosine kinase: adkb (322229), adka (368220).
Adenosine <=> Adenine. Adenosine + Orthophosphate <=> Adenine + alpha-D-Ribose 1-phosphate (R01561, EC 2.4.2.1). Catalysed by purine-nucleoside phosphorylase: pnp4b, pnp6, pnp5b, pnp5a; purine-nucleoside/S-methyl-5'-thioadenosine phosphorylase / adenosine deaminase: lacc1.
AMP <=> Adenine. AMP + Diphosphate <=> Adenine + 5-Phospho-alpha-D-ribose 1-diphosphate (R00190, EC 2.4.2.7). Catalysed by adenine phosphoribosyltransferase: aprt (393641).
P1,P4-Bis(5'-adenosyl)tetraphosphate <=> ATP. P1,P4-Bis(5'-adenosyl)tetraphosphate + H2O <=> ATP + AMP (R00184, EC 3.6.1.17). Catalysed by bis(5'-nucleosidyl)-tetraphosphatase: nudt2 (436595).
ATP <=> AMP. ATP + H2O <=> AMP + Diphosphate (R00087, EC 3.6.1.9). Catalysed by ectonucleotide pyrophosphatase/phosphodiesterase family member 1/3: LOC100536156, enpp1.
ATP <=> 3',5'-Cyclic AMP. ATP <=> 3',5'-Cyclic AMP + Diphosphate (R00089, EC 4.6.1.1). Catalysed by adenylate cyclase 1: adcy1a, adcy1b; adenylate cyclase 2: adcy2b, adcy2a; adenylate cyclase 3: adcy3b, adcy3a; adenylate cyclase 5: adcy5; adenylate cyclase 6: adcy6b, adcy6a; adenylate cyclase 7: adcy7; adenylate cyclase 8: adcy8, si:ch211-132f19.7, si:dkey-206f10.1; adenylate cyclase 9: adcy9a, adcy9b.
3',5'-Cyclic AMP <=> AMP. 3',5'-Cyclic AMP + H2O <=> AMP (R00191, EC 3.1.4.17, 3.1.4.53). Catalysed by cAMP-specific phosphodiesterase 4: pde4bb (555599), pde4ca (565259), pde4ba (565706), pde4d (566998), pde4cb (571344), pde4a (572061); cGMP-inhibited 3',5'-cyclic phosphodiesterase B: pde3b; dual 3',5'-cyclic-AMP and -GMP phosphodiesterase 11: pde11a, pde11al; calcium/calmodulin-dependent 3',5'-cyclic nucleotide phosphodiesterase: pde1cb, pde1ca, pde1a; cGMP-dependent 3',5'-cyclic phosphodiesterase: pde2a; high affinity cAMP-specific 3',5'-cyclic phosphodiesterase 7: pde7a (100151215); high affinity cAMP-specific and IBMX-insensitive 3',5'-cyclic phosphodiesterase 8: pde8b (571011), pde8a (791145); cAMP and cAMP-inhibited cGMP 3',5'-cyclic phosphodiesterase 10: pde10a; cGMP-inhibited 3',5'-cyclic phosphodiesterase A: pde3a.
dATP <=> dADP. dATP + Pyruvate <=> dADP + Phosphoenolpyruvate (R01138, EC 2.7.1.40). Catalysed by pyruvate kinase: pklr, pkma, pkmb.
dADP <=> dAMP. ATP + dAMP <=> ADP + dADP (R01547, EC 2.7.4.3). Catalysed by adenylate kinase: ak5, ak2, ak4, ak1, ak7b, ak5l, ak8; adenylate kinase: ak6.
dAMP <=> Deoxyadenosine. dAMP + H2O <=> Deoxyadenosine + Orthophosphate (R02088, EC 3.1.3.5, 3.1.3.89). Catalysed by 5'-nucleotidase: nt5m, nt5c2a, nt5c2l1, nt5c2b, LOC560627, nt5c1bb, nt5c1aa, nt5c1ba, nt5c1ab; 5'-deoxynucleotidase: hddc2; 5'-nucleotidase: nt5e.
Deoxyadenosine <=> Deoxyinosine. Deoxyadenosine + H2O <=> Deoxyinosine + Ammonia (R02556, EC 3.5.4.4). Catalysed by adenosine deaminase: ada; adenosine deaminase CECR1: ada2a, ada2b.
Deoxyadenosine <=> Adenine. Deoxyadenosine + Orthophosphate <=> Adenine + 2-Deoxy-D-ribose 1-phosphate (R02557, EC 2.4.2.1). Catalysed by purine-nucleoside phosphorylase: pnp4b, pnp6, pnp5b, pnp5a.
dAMP <=> Deoxyadenosine. ATP + Deoxyadenosine <=> ADP + dAMP (R02089, EC 2.7.1.76). Catalysed by deoxycitidine/deoxyadenosine/deoxyguanosine kinase: dck, zgc:110540.
Sulfite <=> Sulfate. Sulfite + Oxygen + H2O <=> Sulfate + Hydrogen peroxide (R00533, EC 1.8.3.1). Catalysed by sulfite oxidase: suox (566675).
Hydrogen sulfide <=> S-Sulfanylglutathione. Hydrogen sulfide + Glutathione + Quinone <=> S-Sulfanylglutathione + Hydroquinone (R11929, EC 1.8.5.8). Catalysed by eukaryotic sulfide quinone oxidoreductase: sqor (550580).
S-Sulfanylglutathione <=> Sulfite. S-Sulfanylglutathione + Oxygen + H2O <=> Glutathione + Sulfite (R08678, EC 1.13.11.18). Catalysed by sulfur dioxygenase: ethe1 (405865).
Cob(I)yrinate a,c diamide <=> Adenosyl cobyrinate a,c diamide. Cob(I)yrinate a,c diamide + ATP <=> Adenosyl cobyrinate a,c diamide + Triphosphate (R05220, EC 2.5.1.17). Catalysed by cob(I)alamin adenosyltransferase: mmab.
1-(5'-Phosphoribosyl)-5-amino-4-imidazolecarboxamide <=> 5-Amino-4-imidazolecarboxyamide. 1-(5'-Phosphoribosyl)-5-amino-4-imidazolecarboxamide + Diphosphate <=> 5-Amino-4-imidazolecarboxyamide + 5-Phospho-alpha-D-ribose 1-diphosphate (R04378, EC 2.4.2.7). Catalysed by adenine phosphoribosyltransferase: aprt.
Hypoxanthine <=> Deoxyinosine. Deoxyinosine + Orthophosphate <=> Hypoxanthine + 2-Deoxy-D-ribose 1-phosphate (R02748, EC 2.4.2.1). Catalysed by purine-nucleoside phosphorylase: pnp4b, pnp6, pnp5b, pnp5a.
IMP <=> Hypoxanthine. IMP + Diphosphate <=> Hypoxanthine + 5-Phospho-alpha-D-ribose 1-diphosphate (R01132, EC 2.4.2.8). Catalysed by hypoxanthine phosphoribosyltransferase: hprt1, hprt1l.
IMP <=> GMP. IMP + Ammonia + NADP+ <=> GMP + NADPH + H+ (R01134, EC 1.7.1.7). Catalysed by GMP reductase: gmpr (553639), gmpr2 (678545).
Dimethylallyl diphosphate <=> tRNA containing 6-isopentenyladenosine. Dimethylallyl diphosphate + tRNA adenine <=> Diphosphate + tRNA containing 6-isopentenyladenosine (R01122, EC 2.5.1.75). Catalysed by tRNA dimethylallyltransferase: trit1 (553523).
3-Methyl-2-oxobutanoic acid <=> [Dihydrolipoyllysine-residue (2-methylpropanoyl)transferase] S-(2-methylpropanoyl)dihydrolipoyllysine. 3-Methyl-2-oxobutanoic acid + Enzyme N6-(lipoyl)lysine <=> [Dihydrolipoyllysine-residue (2-methylpropanoyl)transferase] S-(2-methylpropanoyl)dihydrolipoyllysine + CO2 (R01701, EC 1.2.4.4). Catalysed by 2-oxoisovalerate dehydrogenase E1 component subunit alpha: bckdha; 2-oxoisovalerate dehydrogenase E1 component subunit beta: bckdhb.
2-Oxobutanoate <=> 2-(alpha-Hydroxypropyl)thiamine diphosphate. 2-Oxobutanoate + Thiamin diphosphate <=> 2-(alpha-Hydroxypropyl)thiamine diphosphate + CO2 (R10996, EC 1.2.4.4). Catalysed by 2-oxoisovalerate dehydrogenase E1 component subunit alpha: bckdha; 2-oxoisovalerate dehydrogenase E1 component subunit beta: bckdhb.
2-(alpha-Hydroxypropyl)thiamine diphosphate <=> Enzyme N6-(S-propyldihydrolipoyl)lysine. 2-(alpha-Hydroxypropyl)thiamine diphosphate + Enzyme N6-(lipoyl)lysine <=> Enzyme N6-(S-propyldihydrolipoyl)lysine + Thiamin diphosphate (R10997, EC 1.2.4.4). Catalysed by 2-oxoisovalerate dehydrogenase E1 component subunit alpha: bckdha; 2-oxoisovalerate dehydrogenase E1 component subunit beta: bckdhb.
(S)-3-Methyl-2-oxopentanoic acid <=> [Dihydrolipoyllysine-residue (2-methylpropanoyl)transferase] S-(2-methylbutanoyl)dihydrolipoyllysine. (S)-3-Methyl-2-oxopentanoic acid + Enzyme N6-(lipoyl)lysine <=> [Dihydrolipoyllysine-residue (2-methylpropanoyl)transferase] S-(2-methylbutanoyl)dihydrolipoyllysine + CO2 (R04225, EC 1.2.4.4). Catalysed by 2-oxoisovalerate dehydrogenase E1 component subunit alpha: bckdha; 2-oxoisovalerate dehydrogenase E1 component subunit beta: bckdhb.
(S)-2-Methylbutanoyl-CoA <=> [Dihydrolipoyllysine-residue (2-methylpropanoyl)transferase] S-(2-methylbutanoyl)dihydrolipoyllysine. (S)-2-Methylbutanoyl-CoA + Enzyme N6-(dihydrolipoyl)lysine <=> CoA + [Dihydrolipoyllysine-residue (2-methylpropanoyl)transferase] S-(2-methylbutanoyl)dihydrolipoyllysine (R03174, EC 2.3.1.168). Catalysed by 2-oxoisovalerate dehydrogenase E2 component (dihydrolipoyl transacylase): dbt.
D-Fructose <=> D-Fructose 6-phosphate. ATP + D-Fructose <=> ADP + D-Fructose 6-phosphate (R00760, EC 2.7.1.1). Catalysed by hexokinase: hkdc1, hk2, hk1.
D-Fructose <=> D-Fructose 1-phosphate. ATP + D-Fructose <=> ADP + D-Fructose 1-phosphate (R00866, EC 2.7.1.3). Catalysed by ketohexokinase: khk (436909).
D-Fructose 1-phosphate <=> Glycerone phosphate. D-Fructose 1-phosphate <=> Glycerone phosphate + D-Glyceraldehyde (R02568, EC 4.1.2.13). Catalysed by fructose-bisphosphate aldolase, class I: aldob, aldoaa, aldocb, aldoab.
alpha-D-Glucose <=> beta-D-Glucose (R01602, EC 5.1.3.3). Catalysed by aldose 1-epimerase: galm.
beta-D-Glucose <=> beta-D-Glucose 6-phosphate. ATP + beta-D-Glucose <=> ADP + beta-D-Glucose 6-phosphate (R01600, EC 2.7.1.1, 2.7.1.2). Catalysed by hexokinase: hkdc1, hk2, hk1; glucokinase: gck.
beta-D-Glucose <=> beta-D-Glucose 6-phosphate. beta-D-Glucose + ADP <=> beta-D-Glucose 6-phosphate + AMP (R09086, EC 2.7.1.147). Catalysed by ADP-dependent glucokinase: adpgk, adpgk2.
alpha-D-Glucose <=> Dextrin. Dextrin + H2O <=> D-Glucose + Dextrin (R01791, EC 3.2.1.3). Catalysed by maltase-glucoamylase: si (100148922).
alpha-D-Glucose 6-phosphate <=> alpha-D-Glucose. alpha-D-Glucose 6-phosphate + H2O <=> alpha-D-Glucose + Orthophosphate (R01788, EC 3.1.3.9). Catalysed by glucose-6-phosphatase: g6pc1b (100000750), g6pc1a.1 (445118), g6pc1a.2 (563180), g6pc3 (790919).
(Man)1 (Ser/Thr)1 <=> (GlcNAc)1 (Man)1 (Ser/Thr)1. UDP-N-acetyl-D-glucosamine + G13027 <=> UDP + G13026 (R07619, EC 2.4.1.-). Catalysed by beta-1,2-N-acetylglucosaminyltransferase: pomgnt1 (571876).
(GlcNAc)1 (Man)1 (Ser/Thr)1 <=> (GlcNAc)2 (Man)1 (Ser/Thr)1. UDP-N-acetyl-D-glucosamine + G13026 <=> UDP + G13028 (R07621, EC 2.4.1.-). Catalysed by mannosyl alpha-1,6-glycoprotein beta-1,6-N-acetyl-glucosaminyltransferase, isozyme B: mgat5b.
CTP <=> CMP. CTP + H2O <=> CMP + Diphosphate (R00515, EC 3.6.1.9, 3.6.1.-). Catalysed by ectonucleotide pyrophosphatase/phosphodiesterase family member 1/3: LOC100536156, enpp1; putative bifunctional nucleoside triphosphate pyrophosphatase / methyltransferase: asmtl (324134).
CMP <=> Cytidine. CMP + H2O <=> Cytidine + Orthophosphate (R00511, EC 3.1.3.5, 3.1.3.91). Catalysed by 5'-nucleotidase: nt5m, nt5c2a, nt5c2l1, nt5c2b, LOC560627, nt5c1bb, nt5c1aa, nt5c1ba, nt5c1ab; 5'-nucleotidase: nt5e; 7-methylguanosine nucleotidase: nt5c3a (321720).
Cytidine <=> Uridine. Cytidine + H2O <=> Uridine + Ammonia (R01878, EC 3.5.4.5). Catalysed by cytidine deaminase: cdab (402979), zgc:103586 (492517), cdaa (559958).
Malonate <=> Malonyl-CoA. ATP + Malonate + CoA <=> AMP + Diphosphate + Malonyl-CoA (R12300, EC 6.2.1.76, 6.2.1.-). Catalysed by malonyl-CoA/methylmalonyl-CoA synthetase: acsf3.
Uracil <=> Pseudouridine 5'-phosphate. Uracil + D-Ribose 5-phosphate <=> Pseudouridine 5'-phosphate + H2O (R01055, EC 4.2.1.70). Catalysed by pseudouridylate synthase / pseudouridine kinase: zgc:136858 (678543).
CMP <=> Cytidine. ATP + Cytidine <=> ADP + CMP (R00513, EC 2.7.1.48). Catalysed by uridine kinase: uck2a (100005763), uck2b (327057), uck1 (447928), uckl1b (558466), si:ch211-243j20.2 (563597), uckl1a (570547).
CMP <=> Cytidine. UTP + Cytidine <=> UDP + CMP (R00516). Catalysed by uridine kinase: uck2a, uck2b, uck1, uckl1b, si:ch211-243j20.2, uckl1a.
CMP <=> Cytidine. GTP + Cytidine <=> GDP + CMP (R00517, EC 2.7.1.48). Catalysed by uridine kinase: uck2a, uck2b, uck1, uckl1b, si:ch211-243j20.2, uckl1a.
CMP <=> Cytidine. dATP + Cytidine <=> dADP + CMP (R01548). Catalysed by uridine kinase: uck2a, uck2b, uck1, uckl1b, si:ch211-243j20.2, uckl1a.
CMP <=> Cytidine. dGTP + Cytidine <=> dGDP + CMP (R02091). Catalysed by uridine kinase: uck2a, uck2b, uck1, uckl1b, si:ch211-243j20.2, uckl1a.
CMP <=> Cytidine. dCTP + Cytidine <=> dCDP + CMP (R02371). Catalysed by uridine kinase: uck2a, uck2b, uck1, uckl1b, si:ch211-243j20.2, uckl1a.
CMP <=> Cytidine. dUTP + Cytidine <=> dUDP + CMP (R02372). Catalysed by uridine kinase: uck2a, uck2b, uck1, uckl1b, si:ch211-243j20.2, uckl1a.
CTP <=> CDP. CTP + H2O <=> CDP + Orthophosphate (R00569, EC 3.6.1.5). Catalysed by apyrase: entpd3, entpd8, entpd1.
CDP <=> CMP. ATP + CMP <=> ADP + CDP (R00512, EC 2.7.4.14). Catalysed by UMP-CMP kinase: cmpk1; UMP-CMP kinase 2, mitochondrial: cmpk2.
CDP <=> CMP. CDP + H2O <=> CMP + Orthophosphate (R00514, EC 3.6.1.5). Catalysed by apyrase: entpd3, entpd8, entpd1.
dCTP <=> dCMP. dCTP + H2O <=> dCMP + Diphosphate (R01668, EC 3.6.1.12). Catalysed by dCTP diphosphatase: dctpp1 (393744).
UTP <=> UDP. UTP + H2O <=> UDP + Orthophosphate (R00159, EC 3.6.1.5). Catalysed by apyrase: entpd3, entpd8, entpd1.
dUDP <=> dUMP. ATP + dUMP <=> ADP + dUDP (R02098, EC 2.7.4.9). Catalysed by dTMP kinase: dtymk.
dUMP <=> dCMP. dCMP + H2O <=> dUMP + Ammonia (R01663, EC 3.5.4.12). Catalysed by dCMP deaminase: dctd (550332).
L-Lysine + Biotin <=> Biocytin. Biocytin + H2O <=> Biotin + L-Lysine (R01077, EC 3.5.1.12). Catalysed by biotinidase: btd (555376).
D-Proline <=> 1-Pyrroline-2-carboxylate. D-Proline + Oxygen <=> 1-Pyrroline-2-carboxylate + Hydrogen peroxide (R02894, EC 1.4.3.3). Catalysed by D-amino-acid oxidase: dao.3, dao.2, dao.1.
Cadaverine <=> 5-Aminopentanal. Cadaverine + H2O + Oxygen <=> 5-Aminopentanal + Ammonia + Hydrogen peroxide (R06740, EC 1.4.3.21). Catalysed by primary-amine oxidase: aoc2 (541429).
(S)-2,3,4,5-Tetrahydropyridine-2-carboxylate <=> L-Pipecolate. L-Pipecolate + Oxygen <=> (S)-2,3,4,5-Tetrahydropyridine-2-carboxylate + Hydrogen peroxide (R02204, EC 1.5.3.7). Catalysed by sarcosine oxidase / L-pipecolate oxidase: pipox.
D-Serine <=> Pyruvate. D-Serine <=> Pyruvate + Ammonia (R00221, EC 4.3.1.18). Catalysed by D-serine ammonia-lyase: zgc:162816 (571260).
L-Serine <=> Dehydroalanine. L-Serine <=> Dehydroalanine + H2O (R00590, EC 4.3.1.17). Catalysed by L-serine/L-threonine ammonia-lyase: sdsl.
L-Serine <=> L-Cysteine. L-Serine + Hydrogen sulfide <=> L-Cysteine + H2O (R00891, EC 4.2.1.22). Catalysed by cystathionine beta-synthase: cbsb, cbsa.
L-Serine <=> 5,10-Methylenetetrahydromethanopterin. L-Serine + 5,6,7,8-Tetrahydromethanopterin <=> 5,10-Methylenetetrahydromethanopterin + Glycine + H2O (R09099, EC 2.1.2.1). Catalysed by glycine hydroxymethyltransferase: shmt2, shmt1.
UDP-N-acetyl-alpha-D-glucosamine <=> Chitin. UDP-N-acetyl-alpha-D-glucosamine + Chitin <=> UDP + Chitin (R02335, EC 2.4.1.16). Catalysed by chitin synthase: chs3 (101886093), chs1 (322468), chs4 (563138), chs2 (563347).
Chitin <=> N-Acetyl-D-glucosamine. Chitin + H2O <=> N-Acetyl-D-glucosamine + Chitin (R01206, EC 3.2.1.14). Catalysed by chitinase: chia.5 (100003900), ovgp1 (101886411), chia.6 (322420), chia.4 (337333), chia.1 (406323), chia.2 (406338), chia.3 (406819).
N-Acetyl-D-glucosamine <=> N-Acetyl-D-mannosamine (R01207, EC 5.1.3.8). Catalysed by N-acylglucosamine 2-epimerase: renbp (791728).
Chitin <=> Chitobiose. Chitin + H2O <=> Chitobiose + Chitin (R02334, EC 3.2.1.14). Catalysed by chitinase: chia.5, ovgp1, chia.6, chia.4, chia.1, chia.2, chia.3.
Chitobiose <=> N-Acetyl-D-glucosamine. Chitobiose + H2O <=> 2 N-Acetyl-D-glucosamine (R00022, EC 3.2.1.52). Catalysed by hexosaminidase: hexb, hexa.
Uroporphyrinogen I <=> Coproporphyrinogen I. Uroporphyrinogen I <=> Coproporphyrinogen I + 4 CO2 (R04972, EC 4.1.1.37). Catalysed by uroporphyrinogen decarboxylase: urod.
Heme <=> Biliverdin. Heme + 3 [Reduced NADPH---hemoprotein reductase] + 3 Oxygen <=> Biliverdin + CO + Fe2+ + 3 [Oxidized NADPH---hemoprotein reductase] + 3 H2O (R00311, EC 1.14.14.18). Catalysed by heme oxygenase 1: hmox1b (402970), hmox1a (791518); heme oxygenase 2: hmox2a (100002875), hmox2b (100329531).
Heme <=> Cytochrome c. Cytochrome c <=> Apocytochrome c + Heme (R02480, EC 4.4.1.17). Catalysed by cytochrome c heme-lyase: hccsa.1 (436771), hccsb (58016).
Heme <=> Heme O. Heme + H2O + trans,trans-Farnesyl diphosphate <=> Heme O + Diphosphate (R07411, EC 2.5.1.141). Catalysed by heme o synthase: cox10 (553384).
Heme O <=> Heme A. Heme O + H2O + 2 Acceptor <=> Heme A + 2 Reduced acceptor (R07412, EC 1.17.99.9). Catalysed by heme a synthase: cox15 (394181).

Name of this pathway: Metabolic pathways - Danio rerio (zebrafish)
KEGG pathway dre01100
